# Cysteine and methionine metabolism - Psychrobacillus sp. L3
KEGG pathway psyl00270
Organism: Psychrobacillus sp. L3 (Prokaryotes > Bacteria > Bacilli > Psychrobacillus)
Projected from a reference pathway through KEGG orthologs, so not all of it need apply to this organism.
Only part of this genome's gene assignments is listed here.
Class: Metabolism > Amino acid metabolism

## Reactions
  L-Methionine => S-Adenosyl-L-methionine. Orthophosphate + Diphosphate + S-Adenosyl-L-methionine <=> ATP + L-Methionine + H2O (R00177, EC 2.5.1.6). Catalysed by S-adenosylmethionine synthetase: metK (ACEPXD_12935).
  5'-Methylthioadenosine => 5-Methylthio-D-ribose. 5'-Methylthioadenosine + H2O <=> Adenine + 5-Methylthio-D-ribose (R01401, EC 3.2.2.9). Catalysed by adenosylhomocysteine nucleosidase: mtnN (ACEPXD_11680).
  L-Cystathionine => L-Homocysteine. L-Cystathionine + H2O <=> L-Homocysteine + Ammonia + Pyruvate (R01286, EC 4.4.1.13). Catalysed by cysteine-S-conjugate beta-lyase: metC (ACEPXD_02640).
  S-Adenosyl-L-homocysteine => S-Ribosyl-L-homocysteine. S-Adenosyl-L-homocysteine + H2O <=> S-Ribosyl-L-homocysteine + Adenine (R00194, EC 3.2.2.9). Catalysed by adenosylhomocysteine nucleosidase: mtnN.
  L-Cysteine <=> Pyruvate. L-Cysteine + H2O <=> Hydrogen sulfide + Pyruvate + Ammonia (R00782, EC 4.4.1.13). Catalysed by cysteine-S-conjugate beta-lyase: metC.
  L-Cystine => Thiocysteine. L-Cystine + H2O <=> Pyruvate + Ammonia + Thiocysteine (R02408, EC 4.4.1.13). Catalysed by cysteine-S-conjugate beta-lyase: metC.
